AGORA 1.03 Streptococcus constellatus subsp. constellatus SK53: Histidine metabolism
Organism: Streptococcus constellatus subsp. constellatus SK53
3 reactions and 3 genes.

- N-Formimidoyl-L-glutamate + H2O + H+ => Formamide + L-glutamate(1-) in the cytosol. formimidoylglutamase (EC 3.5.3.8), encoded by g.24158.CDS.1633.
- H+ + L-histidine => CO2 + histamium in the cytosol. Histidine Decarboxylase (EC 4.1.1.22, 4.1.1.28), encoded by g.24158.CDS.920.
- H2O + L-Histidinol phosphate => L-Histidinol + phosphate in the cytosol. histidinol-phosphatase (EC 3.1.3.15), encoded by g.24158.CDS.787.

Genes: g.24158.CDS.1633, g.24158.CDS.920, g.24158.CDS.787